One subsystem of Path2Models BMID000000141300, a genome-scale metabolic model of Cronobacter sakazakii (strain ATCC BAA-894): 4 reactions and 3 genes.
The model assigns no subsystems; reactions are grouped by the KEGG pathway of their KEGG reaction, so a group may be only a fragment of its pathway. Arrows are two-way because the pipeline did not curate directions.

- H2O + 3-Chloro-2-methyldienelactone ⇌ H(+) + 3-chloro-2-methyl-maleylacetate in the intracellular. dienelactone hydrolase (EC 3.1.1.45), encoded by ESA_03730.
- H2O + 2-chloro-5-methyl-dienelactone ⇌ H(+) + 2-chloro-5-methyl-maleylacetate in the intracellular. dienelactone hydrolase (EC 3.1.1.-, 3.1.1.45), encoded by ESA_03730.
- H2O + 3-phenylphenol + NADP(+) ⇌ H(+) + dioxygen + NADPH + toluene in the intracellular. Toluene,NADPH:oxogen oxidoreductase (3-hydroxylating) (EC 1.14.13.-), encoded by ESA_02609.
- H2O + (E)-2-benzylidenesuccinyl-CoA(5-) ⇌ 2-carboxymethyl-3-hydroxyphenylpropionyl-CoA in the intracellular. R05599 (EC 4.2.1.-), encoded by MetaCyc_GJ80_1582_MONOMER.

Subsystem: Toluene degradation